One subsystem of EMBL GEMs Bifidobacterium coryneforme LMG18911, a genome-scale metabolic model of Bifidobacterium coryneforme LMG18911: 8 reactions and 8 genes.
The model file names no subsystems; reactions are grouped by the subsystem or pathway that their identifiers have in BiGG, VMH, KEGG or MetaCyc, so a group may be only a fragment of its pathway.

reaction | equation | compartment | EC | gene rule | PMID
Acetate kinase | Acetate + ATP ⇌ Acetyl phosphate + ADP | cytosol | 2.7.2.15 | bcor_RS03835 or purT | -
Phosphotransacetylase | Acetyl-CoA + Phosphate ⇌ Acetyl phosphate + Coenzyme A | cytosol | 2.3.1.8 | pta | -
Alcohol dehydrogenase (ethanol) | Ethanol + Nicotinamide adenine dinucleotide ⇌ Acetaldehyde + H+ + Nicotinamide adenine dinucleotide - reduced | cytosol | 1.1.1.71 | bcor_RS01750 | -
Acetaldehyde dehydrogenase (acetylating) | Acetaldehyde + Coenzyme A + Nicotinamide adenine dinucleotide ⇌ Acetyl-CoA + H+ + Nicotinamide adenine dinucleotide - reduced | cytosol | 1.2.1.10 | WP_081870376.1 | -
Succinyl-CoA:acetate CoA transferase | Acetate + Succinyl-CoA ⇌ Acetyl-CoA + Succinate | cytosol | 2.8.3.18 | - | -
Aldose reductase (acetol) | Acetol + H+ + Nicotinamide adenine dinucleotide phosphate - reduced → (S)-Propane-1,2-diol + Nicotinamide adenine dinucleotide phosphate | cytosol | - | - | -
Oxaloacetate decarboxylase | H+ + Oxaloacetate → CO2 + Pyruvate | cytosol | 4.1.1.3 | eda | -
Pyruvate formate lyase | Coenzyme A + Pyruvate → Acetyl-CoA + Formate | cytosol | 2.3.1.54 | pflB or (pflA and pflB) | -

Subsystem: Pyruvate metabolism